A KEGG organism pathway
Organism: Candidatus Endomicrobiellum trichonymphae Rs-D17 (Prokaryotes > Bacteria > Elusimicrobiota > Endomicrobiellum)
The steps and any description are KEGG's general ones. This genome's genes are matched to them by orthology.
Only part of this genome's gene assignments is listed here.

[Genes]
  rnc (RSTT_561): ribonuclease III [K03685; EC 3.1.26.3]

The pathway described above: Ribosome biogenesis in eukaryotes - Candidatus Endomicrobiellum trichonymphae Rs-D17
KEGG pathway eti03008
Class: Genetic Information Processing > Translation
